AGORA 1.03 Butyrivibrio fibrisolvens 16/4: Pyrimidine catabolism
Organism: Butyrivibrio fibrisolvens 16/4
12 reactions and 7 genes.

- dCMP + H2O + H+ <-> dUMP + Ammonium in the cytosol. DCMP Deaminase (EC 3.5.4.12), encoded by 657324.3.peg.2713.
- dUMP + H2O -> Deoxyuridine + phosphate in the cytosol. 5-Nucleotidase (dUMP) (EC 3.1.3.5, 3.1.3.89), encoded by 657324.3.peg.1453 or 657324.3.peg.2040.
- dUTP + H2O -> dUMP + H+ + Diphosphate in the cytosol. DUTP Diphosphatase (EC 3.6.1.-, 3.6.1.23, 3.6.1.9), encoded by 657324.3.peg.1797.
- dCMP + H2O -> Deoxycytidine + phosphate in the cytosol. 5-Nucleotidase (dCMP) (EC 3.1.3.5, 3.1.3.89), encoded by 657324.3.peg.2040.
- Deoxycytidine + H2O + H+ -> Deoxyuridine + Ammonium in the cytosol. Deoxycytidine Deaminase (EC 3.5.4.5), encoded by 657324.3.peg.2313.
- CMP + H2O -> Cytidine + phosphate in the cytosol. 5-Nucleotidase (CMP) (EC 3.1.3.5, 3.1.3.91), encoded by 657324.3.peg.2040.
- Cytidine + H2O + H+ -> Ammonium + Uridine in the cytosol. Cytidine Deaminase (EC 3.5.4.5), encoded by 657324.3.peg.2313.
- phosphate + Uridine <-> alpha-D-Ribose 1-phosphate + uracil in the cytosol. Pyrimidine-Nucleoside Phosphorylase (Uracil) (EC 2.4.2.2, 2.4.2.3), encoded by 657324.3.peg.1768.
- cytosine + alpha-D-Ribose 1-phosphate <-> Cytidine + phosphate in the cytosol. pyrimidine nucleoside phosphorylase cytosine, encoded by 657324.3.peg.1768.
- dTMP + H2O -> phosphate + Thymidine in the cytosol. 5-Nucleotidase (dTMP) (EC 3.1.3.35, 3.1.3.5, 3.1.3.89), encoded by 657324.3.peg.2040.
- H2O + P1,P4-Bis(5-uridyl) tetraphosphate; UppppU <-> 2 H+ + UMP + UTP in the cytosol. P1,P4-Bis(5-nucleosyl)-tetraphosphate nucleotidohydrolase, encoded by 657324.3.peg.2644.
- H2O + UMP -> phosphate + Uridine in the cytosol. 5-Nucleotidase (UMP) (EC 3.1.3.5), encoded by 657324.3.peg.2040.

Genes: 657324.3.peg.2313, 657324.3.peg.2713, 657324.3.peg.1797, 657324.3.peg.1453, 657324.3.peg.2040, 657324.3.peg.1768, 657324.3.peg.2644